Propanoate metabolism in Moritella viscosa
Subsystem of KBase model GCF_000953735.1, a genome-scale metabolic model of Moritella viscosa. It holds 10 reactions and 10 genes.
The model file names no subsystems; reactions are grouped by the subsystem or pathway that their identifiers have in BiGG, VMH, KEGG or MetaCyc, so a group may be only a fragment of its pathway.

- Methylisocitrate ⇌ Pyruvate + Succinate in the cytosol. (2S,3R)-3-hydroxybutane-1,2,3-tricarboxylate pyruvate-lyase (succinate-forming) (EC 4.1.3.30), encoded by MVIS_RS08750.
- CoA + 2-Oxobutyrate ⇌ Formate + Propionyl-CoA in the cytosol. propanoyl-CoA:formate C-propanoyltransferase (EC 2.3.1.-, 2.3.1.54), encoded by MVIS_RS06735 and MVIS_RS13710.
- H2O + Oxaloacetate + Propionyl-CoA → CoA + H+ + 2-Methylcitrate in the cytosol. propanoyl-CoA:oxaloacetate C-propanoyltransferase (thioester-hydrolysing, 1-carboxyethyl-forming) (EC 2.3.3.5, 4.1.3.31), encoded by MVIS_RS08755.
- 2-Methylcitrate ⇌ H2O + cis-2-Methylaconitate in the cytosol. 2-Hydroxybutane-1,2,3-tricarboxylate hydro-lyase (EC 4.2.1.79), encoded by MVIS_RS08760.
- Phosphate + Propionyl-CoA ⇌ CoA + Propionyl phosphate in the cytosol. propanoyl-CoA:phosphate propanoyltransferase (EC 2.3.1.-, 2.3.1.222, 2.3.1.8), encoded by MVIS_RS06710.
- ATP + Propionate ⇌ ADP + Propionyl phosphate in the cytosol. ATP:propanoate phosphotransferase (EC 2.7.2.1, 2.7.2.15), encoded by MVIS_RS06715 and MVIS_RS14960.
- ATP + CoA + Propionate ⇌ ADP + Phosphate + Propionyl-CoA in the cytosol. Propanoate:CoA ligase (ADP-forming) (EC 6.2.1.13), encoded by MVIS_RS02015.
- Glycerone-phosphate → Phosphate + 2-Oxopropanal in the cytosol. glycerone-phosphate phosphate-lyase (methylglyoxal-forming) (EC 4.2.3.3), encoded by MVIS_RS20360.
- PPi + Propionyladenylate → ATP + Propionate in the cytosol. ATP:propanoate adenylyltransferase (EC 6.2.1.1, 6.2.1.17), encoded by MVIS_RS02015.
- CoA + Propionyladenylate → AMP + H+ + Propionyl-CoA in the cytosol. Propionyladenylate:CoA propionyltransferase (EC 6.2.1.1, 6.2.1.17), encoded by MVIS_RS02015.